Sulfur metabolism - Rhizobium sp. WYJ-E13
KEGG pathway rhiw00920
Organism: Rhizobium sp. WYJ-E13 (Prokaryotes > Bacteria > Alphaproteobacteria > Rhizobium)
Genes are placed on KEGG's reference pathway by orthology. The organism may not use every step.
Class: Metabolism > Energy metabolism

Sulfur is an essential element for life and the metabolism of organic sulfur compounds plays an important role in the global sulfur cycle. Sulfur occurs in various oxidation states ranging from +6 in sulfate to -2 in sulfide (H2S). Sulfate reduction can occur in both an energy consuming assimilatory pathway and an energy producing dissimilatory pathway. The assimilatory pathway, which is found in a wide range of organisms, produces reduced sulfur compounds for the biosynthesis of S-containing amino acids and does not lead to direct excretion of sulfide. In the dissimilatory pathway, which is restricted to obligatory anaerobic bacterial and archaeal lineages, sulfate (or sulfur) is the terminal electron acceptor of the respiratory chain producing large quantities of inorganic sulfide. Both pathways start from the activation of sulfate by reaction with ATP to form adenylyl sulfate (APS). In the assimilatory pathway APS is converted to 3'-phosphoadenylyl sulfate (PAPS) and then reduced to sulfite, and sulfite is further reduced to sulfide by the assimilatory sulfite reductase. In the dissimilatory pathway APS is directly reduced to sulfite, and sulfite is further reduced to sulfide by the dissimilatory sulfite reductase. The capacity for oxidation of sulfur is quite widespread among bacteria and archaea, comprising phototrophs and chemolithoautotrophs. The SOX (sulfur-oxidation) system is a well-known sulfur oxidation pathway and is found in both photosynthetic and non-photosynthetic sulfur-oxidizing bacteria. Green sulfur bacteria and purple sulfur bacteria carry out anoxygenic photosynthesis with reduced sulfur compounds such as sulfide and elemental sulfur, as well as thiosulfate (in some species with the SOX system), as the electron donor for photoautotrophic growth. In some chemolithoautotrophic sulfur oxidizers (such as Thiobacillus denitrificans), it has been suggested that dissimilatory sulfur reduction enzymes operate in the reverse direction, forming a sulfur oxidation pathway from sulfite to APS and then to sulfate.

Cysteine biosynthesis, serine => cysteine (module M00021, complete in this genome):
1) L-Serine => O-Acetyl-L-serine. L-Serine + Acetyl-CoA <=> O-Acetyl-L-serine + CoA (R00586, EC 2.3.1.30). Catalysed by serine O-acetyltransferase: cysE (KQ933_06625), cysE (KQ933_16925).
2) O-Acetyl-L-serine + Hydrogen sulfide => L-Cysteine. O-Acetyl-L-serine + Hydrogen sulfide <=> L-Cysteine + Acetate (R00897, EC 2.5.1.47). Catalysed by cysteine synthase: KQ933_05930, cysK (KQ933_21370), KQ933_30575.

Assimilatory sulfate reduction, sulfate => H2S (module M00176, partly present):
1) Sulfate <=> Adenylyl sulfate. ATP + Sulfate <=> Diphosphate + Adenylyl sulfate (R00529, EC 2.7.7.4). Catalysed by sulfate adenylyltransferase subunit 1: cysN (KQ933_02860); sulfate adenylyltransferase subunit 2: cysD (KQ933_02865).
2) Adenylyl sulfate => 3'-Phosphoadenylyl sulfate. Reaction R00509. No gene is listed for this step.
3) 3'-Phosphoadenylyl sulfate => Sulfite. Thioredoxin + 3'-Phosphoadenylyl sulfate <=> Thioredoxin disulfide + Sulfite + Adenosine 3',5'-bisphosphate (R02021, EC 1.8.4.8). Catalysed by phosphoadenosine phosphosulfate reductase: KQ933_02870.
4) Sulfite <=> Hydrogen sulfide. Hydrogen sulfide + 3 NADP+ + 3 H2O <=> Sulfite + 3 NADPH + 3 H+ (R00858, EC 1.8.1.2). Catalysed by sulfite reductase (NADPH) flavoprotein alpha-component: KQ933_01775; sulfite reductase (NADPH) hemoprotein beta-component: KQ933_06915.

Further reactions:
  3-(Methylthio)propanoyl-CoA => 3-(Methylthio)acryloyl-CoA. 3-(Methylthio)propanoyl-CoA + Acceptor <=> 3-(Methylthio)acryloyl-CoA + Reduced acceptor (R11130, EC 1.3.99.41). Catalysed by 3-(methylsulfanyl)propanoyl-CoA dehydrogenase: KQ933_00950, KQ933_02400.
  3'-Phosphoadenylyl sulfate => Adenylyl sulfate. 3'-Phosphoadenylyl sulfate + H2O <=> Adenylyl sulfate + Orthophosphate (R00508, EC 3.1.3.7). Catalysed by 3'(2'), 5'-bisphosphate nucleotidase: cysQ (KQ933_14865), KQ933_29350.
  O-Succinyl-L-homoserine + Hydrogen sulfide => Succinate + L-Homocysteine. O-Succinyl-L-homoserine + Hydrogen sulfide <=> L-Homocysteine + Succinate (R01288, EC 2.5.1.-). Catalysed by O-succinylhomoserine sulfhydrylase: KQ933_00780.
  Thiosulfate => Sulfite. Thiosulfate + Cyanide ion <=> Sulfite + Thiocyanate (R01931, EC 2.8.1.1). Catalysed by thiosulfate/3-mercaptopyruvate sulfurtransferase: sseA (KQ933_05920), KQ933_30040.
  L-Homoserine => O-Succinyl-L-homoserine. Succinyl-CoA + L-Homoserine <=> CoA + O-Succinyl-L-homoserine (R01777, EC 2.3.1.46). Catalysed by homoserine O-succinyltransferase/O-acetyltransferase: metA (KQ933_18935).
  Alkanesulfonate => Sulfite. Alkanesulfonate + Reduced FMN + Oxygen <=> Aldehyde + FMN + Sulfite + H2O (R07210, EC 1.14.14.5). Catalysed by FMN reductase: msuE (KQ933_24330); alkanesulfonate monooxygenase: ssuD (KQ933_08750), KQ933_28055.
  Methanesulfonic acid => Sulfite. Methanesulfonic acid + NADH + H+ + Oxygen <=> Formaldehyde + NAD+ + Sulfite + H2O (R09513, EC 1.14.13.111). Catalysed by toluene monooxygenase electron transfer component: KQ933_32895.
  Methanesulfonic acid => Sulfite. Methanesulfonic acid + Reduced FMN + Oxygen <=> FMN + Sulfite + H2O + Formaldehyde (R10206, EC 1.14.14.34, 1.14.14.5). Catalysed by FMN reductase: msuE; alkanesulfonate monooxygenase: ssuD, KQ933_28055.

Other genes on the map:
  KQ933_27395: sulfate ABC transporter substrate-binding protein [K23163]
  cysT (KQ933_27400): (GenBank) sulfate ABC transporter permease subunit CysT [K02046]
  cysW (KQ933_27405): (GenBank) sulfate ABC transporter permease subunit CysW [K02047]
  KQ933_27410: sulfate/molybdate ABC transporter ATP-binding protein [K02045; EC 7.3.2.3]
  KQ933_08500: ABC transporter substrate-binding protein [K15553]
  KQ933_08755: aliphatic sulfonate ABC transporter substrate-binding protein [K15553]
  KQ933_28035: ABC transporter substrate-binding protein [K15553]
  KQ933_32965: ABC transporter substrate-binding protein [K15553]
  KQ933_08510: ABC transporter permease [K15554]
  ssuC (KQ933_08745): (GenBank) aliphatic sulfonate ABC transporter permease SsuC [K15554]
  KQ933_28040: ABC transporter permease [K15554]
  KQ933_32975: ABC transporter permease [K15554]
  KQ933_08505: ABC transporter ATP-binding protein [K15555; EC 7.6.2.14]
  KQ933_08740: ATP-binding cassette domain-containing protein [K15555; EC 7.6.2.14]
  KQ933_28045: ABC transporter ATP-binding protein [K15555; EC 7.6.2.14]

Modules complete in this genome:
  Cysteine biosynthesis, serine => cysteine (M00021)
